Reactions with no subsystem in Pseudoflavonifractor capillosus (metagenomic species pangenome msp_1584) (part 2 of 3)
Subsystem of Gut microbiome atlas model msp_1584, a genome-scale metabolic model of Pseudoflavonifractor capillosus (metagenomic species pangenome msp_1584). It holds 474 reactions.

160. anteisopentadecanoyl-CDPdiacylglycerol-serine O-phosphatidyltransferase (rxn10230), EC 2.7.8.8
   L-Serine + CDP-1,2-dianteisopentadecanoylglycerol => CMP + H+ + Dianteisopentadecanoylphosphatidylserine  (cytosol)

161. anteisopentadecanoyl-CDPdiacylglycerol:sn-glycerol-3-phosphate 3-phosphatidyltransferase (rxn10263), EC 2.7.8.5
   Glycerol-3-phosphate + CDP-1,2-dianteisopentadecanoylglycerol => CMP + Dianteisopentadecanoylphosphatidylglycerophosphate  (cytosol)

162. anteisopentadecanoyl-Phosphatidylglycerophosphate phosphohydrolase (rxn10269), EC 3.1.3.27
   H2O + Dianteisopentadecanoylphosphatidylglycerophosphate => Phosphate + H+ + Dianteisopentadecanoylphosphatidylglycerol  (cytosol)

163. isohexadecanoyl-phosphatidate cytidylyltransferase (rxn10225), EC 2.7.7.41
   CTP + 1,2-diisohexadecanoyl-sn-glycerol 3-phosphate <=> PPi + CDP-1,2-diisohexadecanoylglycerol  (cytosol)

164. isohexadecanoyl-CDPdiacylglycerol-serine O-phosphatidyltransferase (rxn10231), EC 2.7.8.8
   L-Serine + CDP-1,2-diisohexadecanoylglycerol => CMP + H+ + Diisohexadecanoylphosphatidylserine  (cytosol)

165. isohexadecanoyl-CDPdiacylglycerol:sn-glycerol-3-phosphate 3-phosphatidyltransferase (rxn10264), EC 2.7.8.5
   Glycerol-3-phosphate + CDP-1,2-diisohexadecanoylglycerol => CMP + Diisohexadecanoylphosphatidylglycerophosphate  (cytosol)

166. isohexadecanoyl-Phosphatidylglycerophosphate phosphohydrolase (rxn10270), EC 3.1.3.27
   H2O + Diisohexadecanoylphosphatidylglycerophosphate => Phosphate + H+ + Diisohexadecanoylphosphatidylglycerol  (cytosol)

167. (S)-2-Aceto-2-hydroxybutanoate pyruvate-lyase (carboxylating) (rxn03194), EC 2.2.1.6
   2-Oxobutyrate + 2-Hydroxyethyl-ThPP => TPP + 2-Aceto-2-hydroxybutanoate  (cytosol)

168. D-xylulose-5-phosphate:thiamin diphosphate (rxn04676), EC 2.2.1.1, 2.2.1.3
   TPP + D-Xylulose5-phosphate <=> Glyceraldehyde3-phosphate + 2-(1,2-Dihydroxyethyl)-TPP  (cytosol)

169. D-Sedoheptulose-7-phosphate:thiamin diphosphate (rxn04678), EC 2.2.1.1
   TPP + Sedoheptulose7-phosphate <=> ribose-5-phosphate + 2-(1,2-Dihydroxyethyl)-TPP  (cytosol)

170. Acetamide amidohydrolase (rxn00231), EC 3.5.1.4
   H2O + Acetamide => NH3 + Acetate  (cytosol)

171. Acetyl-CoA:glycine C-acetyltransferase (rxn00273), EC 2.3.1.29
   CoA + 2-Amino-acetoacetate => Acetyl-CoA + Glycine  (cytosol)

172. Glycodeoxycholate amidohydrolase (rxn03094), EC 3.5.1.24
   H2O + Glycodeoxycholate <=> Glycine + Deoxycholate  (cytosol)

173. Chenodeoxyglycocholoyl-CoA:glycine N-choloyltransferase (rxn03298), EC 2.3.1.65
   Glycine + Chenodeoxyglycocholoyl-CoA => CoA + H+ + Chenodeoxyglycocholate  (cytosol)

174. glycine-cleavage complex (lipoamide), mitochondrial (rxn09499), EC 1.4.4.2
   Glycine + H+ + Lipoamide <=> CO2 + S-aminomethyldihydrolipoamide  (cytosol)

175. thiazole phosphate synthesis (xylulose 5-phosphate), yeast-specific (rxn09631)
   Glycine + H+ + L-Cysteine + D-Xylulose5-phosphate + O-Acetyl-L-homoserine => 3 H2O + CO2 + NH3 + Pyruvate + Acetate + GABA + 4-Methyl-5--2-phosphoethyl-thiazole  (cytosol)

176. acetyl-phosphate ammonia:thioredoxin disulfide (rxn11676), EC 1.21.4.2
   Phosphate + Glycine + 2 H+ + trdrd => H2O + NH3 + Acetylphosphate + trdox  (cytosol)

177. acetyl-phosphate methylamine:thioredoxin disulfide (rxn11677), EC 1.21.4.3
   H2O + Methanamine + Acetylphosphate + trdox <=> Phosphate + 2 H+ + Sarcosine + trdrd  (cytosol)

178. cysteine synthase (Thiosulfate) (rxn05733), EC 4.2.99.8, 2.5.1.47, 2.5.1.49
   H2S2O3 + O-Acetyl-L-serine + trdrd => Acetate + Sulfite + L-Cysteine + trdox  (cytosol)

179. 2'-Deoxyribonucleoside diphosphate:oxidized-thioredoxin (rxn06641), EC 1.17.4.1
   trdrd + Ribonucleoside diphosphate => H2O + 2'-Deoxyribonucleoside diphosphate + trdox  (cytosol)

180. 2'-Deoxyribonucleoside triphosphate:oxydized-thioredoxin (rxn06648), EC 1.17.4.2
   Ribonucleoside triphosphate + trdrd => H2O + 2'-Deoxyribonucleoside triphosphate + trdox  (cytosol)

181. acetyl-phosphate trimethylamine:thioredoxin disulfide (rxn11678), EC 1.21.4.4
   Phosphate + 2 H+ + BET + trdrd => H2O + Acetylphosphate + (CH3)3N + trdox  (cytosol)

182. Taurodeoxycholate amidohydrolase (rxn03095), EC 3.5.1.24
   H2O + Taurodeoxycholate <=> Taurine + Deoxycholate  (cytosol)

183. D-Mannose-6-phosphate ketol-isomerase (rxn00559), EC 5.3.1.8
   D-mannose-6-phosphate <=> D-fructose-6-phosphate  (cytosol)

184. Pyrophosphate:D-fructose-6-phosphate 1-phosphotransferase (rxn00551), EC 2.7.1.90
   PPi + D-fructose-6-phosphate => Phosphate + H+ + D-fructose-1,6-bisphosphate  (cytosol)

185. D-Glucose-6-phosphate ketol-isomerase (rxn00558), EC 5.3.1.9
   D-glucose-6-phosphate <=> D-fructose-6-phosphate  (cytosol)

186. trans-1,2-dihydrobenzene-1,2-diol:NADP+ oxidoreductase (rxn00585), EC 1.3.1.20
   NADP + trans-1,2-Dihydrobenzene-1,2-diol => NADPH + H+ + Catechol  (cytosol)

187. 1L-myo-Inositol-1-phosphate lyase (isomerizing) (rxn00609), EC 5.5.1.4
   Inositol 1-phosphate <=> D-glucose-6-phosphate  (cytosol)

188. Glycerophosphodiester glycerophosphohydrolase (rxn00622), EC 3.1.4.46
   H2O + Glycerophosphodiester => Alcohol + Glycerol-3-phosphate  (cytosol)

189. glycerol-3-phosphate acyltransferase (C12:0) (rxn08546), EC 2.3.1.15
   Glycerol-3-phosphate + Dodecanoyl-ACP => ACP + 1-dodecanoyl-sn-glycerol 3-phosphate  (cytosol)

190. glycerol-3-phosphate acyltransferase (C14:1) (rxn08548), EC 2.3.1.15
   Glycerol-3-phosphate + Tetradecenoyl-ACP <=> ACP + 1-tetradec-7-enoyl-sn-glycerol 3-phosphate  (cytosol)

191. glycerol-3-phosphate acyltransferase (C18:1) (rxn08552), EC 2.3.1.15
   Glycerol-3-phosphate + Octadecenoyl-ACP <=> ACP + 1-octadec-11-enoyl-sn-glycerol 3-phosphate  (cytosol)

192. b-ketoacyl synthetase (Iso-C13:0) (rxn13666), EC 2.3.1.41
   6 NADPH + 9 H+ + 3 Malonyl-acyl-carrierprotein- + Iso-C7:0 ACP <=> 3 H2O + 6 NADP + 3 CO2 + 3 ACP + Iso-C13:0 ACP  (cytosol)

193. b-ketoacyl synthetase (Iso-C14:0) (rxn13667), EC 2.3.1.41
   8 NADPH + 12 H+ + 4 Malonyl-acyl-carrierprotein- + Iso-C6:0 ACP <=> 4 H2O + 8 NADP + 4 CO2 + 4 ACP + Iso-C14:0 ACP  (cytosol)

194. b-ketoacyl synthetase (Iso-C15:0) (rxn13668), EC 2.3.1.41
   8 NADPH + 12 H+ + 4 Malonyl-acyl-carrierprotein- + Iso-C7:0 ACP <=> 4 H2O + 8 NADP + 4 CO2 + 4 ACP + iso-C15:0 ACP  (cytosol)

195. b-ketoacyl synthetase (C15:0) (rxn13669), EC 2.3.1.41
   10 NADPH + 15 H+ + 5 Malonyl-acyl-carrierprotein- + Fatty Acid (n-C5:0 ACP) <=> 5 H2O + 10 NADP + 5 CO2 + 5 ACP + pentadecanoyl-ACP (n-C15:0ACP)  (cytosol)

196. b-ketoacyl synthetase (Iso-C16:0) (rxn13671), EC 2.3.1.41
   10 NADPH + 15 H+ + 5 Malonyl-acyl-carrierprotein- + Iso-C6:0 ACP <=> 5 H2O + 10 NADP + 5 CO2 + 5 ACP + Iso-C16:0 ACP  (cytosol)

197. b-ketoacyl synthetase (Iso-C17:0) (rxn13672), EC 2.3.1.41
   10 NADPH + 15 H+ + 5 Malonyl-acyl-carrierprotein- + Iso-C7:0 ACP <=> 5 H2O + 10 NADP + 5 CO2 + 5 ACP + Iso-C17:0 ACP  (cytosol)

198. b-ketoacyl synthetase (C17:0) (rxn13673), EC 2.3.1.41
   12 NADPH + 18 H+ + 6 Malonyl-acyl-carrierprotein- + Fatty Acid (n-C5:0 ACP) <=> 6 H2O + 12 NADP + 6 CO2 + 6 ACP + heptadecanoyl-ACP (n-C17:0ACP)  (cytosol)

199. Lysophospholipase L1 (2-acylglycerophosphotidate, n-C18:1) (periplasm) (rxn08802), EC 3.1.1.5
   H2O + 1-octadec-11-enoyl-sn-glycerol 3-phosphate => H+ + Glycerol-3-phosphate + octadecenoate  (cytosol)

200. glycerol-3-phosphate acyltransferase (C14:0) (rxn08547), EC 2.3.1.15
   Glycerol-3-phosphate + Myristoyl-ACP => ACP + 1-tetradecanoyl-sn-glycerol 3-phosphate  (cytosol)

201. Lysophospholipase L1 (2-acylglycerophosphotidate, n-C14:0) (periplasm) (rxn08797), EC 3.1.1.5
   H2O + 1-tetradecanoyl-sn-glycerol 3-phosphate => H+ + Glycerol-3-phosphate + Myristic acid  (cytosol)

202. glycerol-3-phosphate acyltransferase (C16:0) (rxn08549), EC 2.3.1.15
   Glycerol-3-phosphate + Palmitoyl-ACP => ACP + 1-hexadecanoyl-sn-glycerol 3-phosphate  (cytosol)

203. Lysophospholipase L1 (2-acylglycerophosphotidate, n-C16:0) (periplasm) (rxn08799), EC 3.1.1.5
   H2O + 1-hexadecanoyl-sn-glycerol 3-phosphate => H+ + Glycerol-3-phosphate + Palmitate  (cytosol)

204. glycerol-3-phosphate acyltransferase (C16:1) (rxn08550), EC 2.3.1.15
   Glycerol-3-phosphate + Hexadecenoyl-ACP => ACP + 1-hexadec-9-enoyl-sn-glycerol 3-phosphate  (cytosol)

205. Lysophospholipase L1 (2-acylglycerophosphotidate, n-C16:1) (periplasm) (rxn08800), EC 3.1.1.5
   H2O + 1-hexadec-9-enoyl-sn-glycerol 3-phosphate => H+ + Glycerol-3-phosphate + hexadecenoate  (cytosol)

206. glycerol-3-phosphate acyltransferase (C18:0) (rxn08551), EC 2.3.1.15
   Glycerol-3-phosphate + Octadecanoyl-ACP => ACP + 1-octadecanoyl-sn-glycerol 3-phosphate  (cytosol)

207. Lysophospholipase L1 (2-acylglycerophosphotidate, n-C18:0) (periplasm) (rxn08801), EC 3.1.1.5
   H2O + 1-octadecanoyl-sn-glycerol 3-phosphate => H+ + Glycerol-3-phosphate + ocdca  (cytosol)

208. palmitoyl-glycerol-3-phosphate O-acyltransferase (rxn10202), EC 2.3.1.15
   Glycerol-3-phosphate + Palmitoyl-CoA => CoA + 1-hexadecanoyl-sn-glycerol 3-phosphate  (cytosol)

209. myristoyl-glycerol-3-phosphate O-acyltransferase (rxn10203), EC 2.3.1.15
   Glycerol-3-phosphate + Myristoyl-CoA => CoA + 1-tetradecanoyl-sn-glycerol 3-phosphate  (cytosol)

210. Lysophospholipase L1 (2-acylglycerophosphotidate, n-C14:1) (periplasm) (rxn08798), EC 3.1.1.5
   H2O + 1-tetradec-7-enoyl-sn-glycerol 3-phosphate => H+ + Glycerol-3-phosphate + tetradecenoate  (cytosol)

211. fatty-acid-CoA ligase (tetradecenoate transport via vectoral Co-A coupling) (rxn08451), EC 6.2.1.3
   ATP + CoA + H+ + tetradecenoate => PPi + AMP + Tetradecenoyl-CoA  (cytosol)

212. tetradecenoyl-coa cis-trans isomerization (rxn09288), EC 5.3.3.8
   Tetradecenoyl-CoA <=> (2E)-Tetradecenoyl-CoA  (cytosol)

213. Lysophospholipase L1 (2-acylglycerophosphotidate, n-C12:0) (periplasm) (rxn08796), EC 3.1.1.5
   H2O + 1-dodecanoyl-sn-glycerol 3-phosphate => H+ + Glycerol-3-phosphate + ddca  (cytosol)

214. fatty-acid-CoA ligase (dodecanoate transport via vectoral Co-A coupling) (rxn08449), EC 6.2.1.3
   ATP + CoA + H+ + ddca => PPi + AMP + Lauroyl-CoA  (cytosol)

215. Glycerone phosphate phosphohydrolase (alkaline optimum) (rxn00743), EC 3.1.3.1
   H2O + Glycerone-phosphate => Phosphate + H+ + Glycerone  (cytosol)

216. Dethiobiotin:sulfur sulfurtransferase (rxn00796), EC 2.8.1.6
   2 S + Dethiobiotin => BIOT + H2S  (cytosol)

217. sn-Glycero-3-phospho-1-inositol glycerophosphohydrolase (rxn00889), EC 3.1.4.44, 3.1.4.46
   H2O + sn-glycero-3-Phospho-1-inositol => Glycerol-3-phosphate + L-Inositol  (cytosol)

218. Phenol sulfate sulfohydrolase (rxn00925), EC 3.1.6.1
   H2O + Arylsulfate => Sulfate + H+ + Phenol  (cytosol)

219. S-(5-deoxy-D-ribos-5-yl)-L-homocysteine homocysteine-lyase (rxn00955), EC 4.4.1.21
   H2O + S-Ribosylhomocysteine => D-Ribose + Homocysteine  (cytosol)

220. citrate hydro-lyase (rxn00973), EC 4.2.1.3
   Citrate <=> Isocitrate  (cytosol)

221. Carbamoyl-phosphate:putrescine carbamoyltransferase (rxn01020), EC 2.1.3.6
   Putrescine + Carbamoylphosphate => Phosphate + 2 H+ + N-Carbamoylputrescine  (cytosol)

222. ATP:cellobiose 6-phosphotransferase (rxn01049), EC 2.7.1.85
   ATP + CELB => ADP + cellobiose 6-phoshate  (cytosol)

223. 6-Phospho-beta-D-glucosyl-(1,4)-D-gluxose glucohydrolase (rxn00608), EC 3.2.1.86
   H2O + cellobiose 6-phoshate => D-Glucose + D-glucose-6-phosphate  (cytosol)

224. Amylomaltase (maltohexaose) (rxn08129), EC 2.4.1.25
   Maltose + Maltohexaose <=> D-Glucose + Maltoheptaose  (cytosol)

225. Glucokinase (rxn09502), EC 2.7.1.2
   ATP + D-Glucose => ADP + beta-D-Glucose 6-phosphate  (cytosol)

226. beta-glucosidase (methyl-alpha-D-glucoside) (rxn09978), EC 3.2.1.21
   H2O + alpha-Methyl-D-glucoside <=> D-Glucose + Methanol  (cytosol)

227. beta-glucosidase (rxn09979), EC 3.2.1.21
   H2O + beta-Methylglucoside <=> D-Glucose + Methanol  (cytosol)

228. Protein-L-glutamate-O4-methyl-ester acylhydrolase (rxn06196), EC 3.1.1.61
   H2O + Protein glutamate methyl ester <=> H+ + Methanol + Protein glutamate  (cytosol)

229. S-Adenosyl-L-methionine:protein-L-glutamate O-methyltransferase (rxn06195), EC 2.1.1.80
   S-Adenosyl-L-methionine + Protein glutamate => S-Adenosyl-homocysteine + Protein glutamate methyl ester  (cytosol)

230. Lactose 6-phosphate galactohydrolase (rxn01228), EC 3.2.1.23
   H2O + Lactose-6-phosphate => Phosphate + H+ + LACT  (cytosol)

231. Lactose galactohydrolase (rxn00816), EC 3.2.1.108, 3.2.1.23
   H2O + LACT => D-Glucose + Galactose  (cytosol)

232. butanoate:NAD+ delta2-oxidoreductase (rxn01237), EC 1.3.1.31
   NADH + H+ + 2-Butenoate => NAD + Butyrate  (cytosol)

233. Dihydrolipoamide:NAD+ oxidoreductase (rxn01241), EC 1.8.1.4
   NAD + Dihydrolipoamide <=> NADH + H+ + Lipoamide  (cytosol)

234. N-Acyl-O-acetylneuraminate O-acetylesterase (rxn01321), EC 3.1.1.53
   H2O + N-Acetyl-O-acetylneuraminate => Acetate + H+ + Neu5Ac  (cytosol)

235. 3-Hydroxy-2-methylpropanoate:NAD+ oxidoreductase (rxn01480), EC 1.1.1.31, 1.1.1.35
   NADH + H+ + 3-Oxo-2-methylpropanoate => NAD + 3-Hydroxyisobutyrate  (cytosol)

236. ATP:streptomycin 3''-adenylyltransferase (rxn01594), EC 2.7.7.47
   ATP + Streptomycin => PPi + 3''-Adenylylstreptomycin  (cytosol)

237. Purine nucleoside:orthophosphate ribosyltransferase (rxn01684), EC 2.4.2.1
   Phosphate + H+ + Nebularine <=> Purine + Ribose 1-phosphate  (cytosol)

238. Shikimate:NADP+ 5-oxidoreductase (rxn01741), EC 1.1.1.25
   NADPH + H+ + 5-Dehydroshikimate => NADP + Shikimate  (cytosol)

239. L-Arabinono-1,5-lactone lactonohydrolase (rxn01829), EC 3.1.1.17
   H2O + L-Arabinono-1,5-lactone => H+ + L-Arabinonate  (cytosol)

240. (R)-10-Hydroxystearate 10-hydro-lyase (rxn02023), EC 4.2.1.53
   H2O + Oleate => (R)-10-Hydroxystearate  (cytosol)

241. 2-Propyn-1-al:NAD+ oxidoreductase (rxn02106), EC 1.2.1.3
   H2O + NAD + 2-Propyn-1-al => NADH + 2 H+ + Propynoate  (cytosol)

242. dTDPglucose 4-epimerase (rxn02138), EC 5.1.3.2
   dTDPglucose <=> dTDP-galactose  (cytosol)

243. 2-Acetolactate methylmutase (rxn02187), EC 5.4.99.3, 1.1.1.86
   2-Oxo-3-hydroxyisovalerate => ALCTT  (cytosol)

244. 3'-Ribonucleotide phosphohydrolase (rxn02195), EC 3.1.3.6
   H2O + 3'-Ribonucleotide => Phosphate + H+ + Ribonucleoside  (cytosol)

245. N,N-dimethylaniline,NADPH:oxygen oxidoreductase(N-oxide-forming) (rxn02398), EC 1.14.13.8
   NADPH + O2 + H+ + N,N-Dimethylaniline => H2O + NADP + N,N-Dimethylaniline N-oxide  (cytosol)

246. 1-Palmitoylglycerol-3-phosphate:NADP+ oxidoreductase (rxn02410), EC 1.1.1.101
   NADPH + H+ + Palmitoylglycerone phosphate => NADP + 1-Palmitoylglycerol 3-phosphate  (cytosol)

247. Nucleoside-2',3'-cyclic-phosphate 3'-nucleotidohydrolase (rxn02454), EC 3.1.4.16
   H2O + 2',3'-Cyclic nucleotide => Nucleoside 3'-phosphate  (cytosol)

248. Galactosylglycerol galactohydrolase (rxn02581), EC 3.2.1.23
   H2O + Galactosylglycerol => Glycerol + Galactose  (cytosol)

249. Digalactosylceramide galactohydrolase (rxn02822), EC 3.2.1.22
   H2O + Digalactosylceramide => Galactose + Cerebroside  (cytosol)

250. Trihexosylceramide N-acetylhexosaminohydrolase (rxn02922), EC 3.2.1.52
   H2O + Globoside => N-Acetyl-D-chondrosamine + Trihexosylceramide  (cytosol)

251. 3-Phospho-D-erythronate hydro-lyase (rxn02936), EC 4.2.1.11
   3-Phospho-D-erythronate <=> H2O + Phosphoenol-4-deoxy-3-tetrulosonate  (cytosol)

252. (S)-4-Amino-5-oxopentanoate:NADP+ 5-oxidoreductase (rxn02990), EC 1.2.1.41
   NADP + Phosphate + L-Glutamate1-semialdehyde <=> NADPH + L-Glutamyl 1-phosphate  (cytosol)

253. 1-(1-Alkenyl)-sn-glycero-3-phosphocholine acylhydrolase (rxn03102), EC 3.1.1.5
   H2O + 1-Alkenylglycerophosphocholine => H+ + Glycerophosphocholine + Alkenate  (cytosol)

254. 1-methyl-4-phenyl-1,2,3,6-tetrahydropyridine,NADPH:oxygen (rxn03117), EC 1.14.13.8
   O2 + Methane + MPTP => Methanol + 1-Methyl-4-phenyl-1,2,3,6-tetrahydropyridine N-oxide  (cytosol)

255. ATP:L-methione S-adenosyltransferase (rxn03264), EC 2.5.1.6
   H2O + ATP + Selenomethionine <=> Phosphate + PPi + Se-Adenosylselenomethionine  (cytosol)

256. dTDP-6-deoxy-L-mannose:NADP+ 4-oxidoreductase (rxn03269), EC 1.1.1.133
   NADPH + H+ + GDP-4-oxo-L-rhamnose => NADP + GDP-L-rhamnose  (cytosol)

257. rxn03282, EC 1.1.1.1
   NAD + 5beta-Cholestane-3alpha,7alpha,26-triol <=> NADH + H+ + 3alpha,7alpha-Dihydroxy-5beta-cholestan-26-al  (cytosol)

258. 3alpha,7alpha-Dihydroxy-5beta-cholestan-26-al:NAD+ oxidoreductase (rxn03106), EC 1.2.1.3
   H2O + NAD + 3alpha,7alpha-Dihydroxy-5beta-cholestan-26-al => NADH + 2 H+ + 3alpha,7alpha-Dihydroxy-5beta-cholestanate  (cytosol)

259. Se-Adenosylselenohomocysteine hydrolase (rxn03378), EC 3.3.1.1
   H2O + Se-Adenosylselenohomocysteine <=> Adenosine + Selenohomocysteine  (cytosol)

260. Bilirubin beta-diglucuronide glucuronosohydrolase (rxn03387), EC 3.2.1.31
   2 H2O + 4 H+ + Bilirubin-bisglucuronoside => 2 Glucuronate + D-Urobilinogen  (cytosol)

261. Bilirubin beta-diglucuronide glucuronosohydrolase (rxn11641), EC 1.-.-.-, 3.2.1.31
   2 H2O + 6 H+ + Bilirubin-bisglucuronoside + Donor <=> 2 Glucuronate + D-Urobilinogen + Oxidized donor  (cytosol)

262. Undecaprenyl-diphospho-N-acetylmuramoyl-(N-acetylglucosamine)- (rxn03406), EC 6.3.1.2
   ATP + NH3 + Undecaprenyl-diphospho-N-acetylmuramoyl-(N-acetylglucosamine)-L-alanyl-D-glutamyl-L-lysyl-D-alanyl-D-alanine => ADP + Phosphate + H+ + Undecaprenyl-diphospho-N-acetylmuramoyl-(N-acetylglucosamine)-L-alanyl-D-glutaminyl-L-lysyl-D-alanyl-D-alanine  (cytosol)

263. L-Alanyl-tRNA:UDP-N-acetylmuramoyl-L-alanyl-D-glutamyl-L-lysyl-D- (rxn06836), EC 2.3.2.10
   Undecaprenyl-diphospho-N-acetylmuramoyl-(N-acetylglucosamine)-L-alanyl-D-glutaminyl-L-lysyl-D-alanyl-D-alanine + 5 Glycyl-tRNA(Gly) => 5 H+ + Undecaprenyl-diphospho-N-acetylmuramoyl-(N-acetylglucosamine)-L- alanyl-D-glutaminyl-L-lysyl-(glycyl)5-D-alanyl-D-alanine + 5 tRNA(Gly)  (cytosol)

264. L-Alanyl-tRNA:UDP-N-acetylmuramoyl-L-alanyl-D-glutamyl-L-lysyl-D- (rxn06837), EC 2.3.2.10
   4 H+ + Undecaprenyl-diphospho-N-acetylmuramoyl-(N-acetylglucosamine)-L- alanyl-D-isoglutaminyl-L-lysyl-(glycyl)5-D-alanyl-D-alanine + 5 tRNA(Gly) => Undecaprenyl-diphospho-N-acetylmuramoyl-(N-acetylglucosamine)-L-alanyl-D-isoglutaminyl-L-lysyl-D-alanyl-D-alanine + 5 Glycyl-tRNA(Gly)  (cytosol)

265. L-Alanyl-tRNA:UDP-N-acetylmuramoyl-L-alanyl-D-glutamyl-L-lysyl-D- (rxn06838), EC 2.3.2.10
   Undecaprenyl-diphospho-N-acetylmuramoyl-(N-acetylglucosamine)-L-alanyl-D-glutaminyl-meso-2,6-diaminopimeloyl-D-alanyl-D-alanine + 5 Glycyl-tRNA(Gly) => 5 H+ + Undecaprenyl-diphospho-N-acetylmuramoyl-(N-acetylglucosamine)-L- alanyl-D-glutaminyl-meso-2,6-diaminopimeloyl-(glycyl)5-D-alanyl-D- alanine + 5 tRNA(Gly)  (cytosol)

266. Undecaprenyl-diphospho-N-acetylmuramoyl-(N-acetylglucosamine)- (rxn03409), EC 6.3.1.2
   ATP + NH3 + Undecaprenyl-diphospho-N-acetylmuramoyl--N-acetylglucosamine-L-ala-D-glu-meso-2-6-diaminopimeloyl-D-ala-D-ala => ADP + Phosphate + H+ + Undecaprenyl-diphospho-N-acetylmuramoyl-(N-acetylglucosamine)-L-alanyl-D-glutaminyl-meso-2,6-diaminopimeloyl-D-alanyl-D-alanine  (cytosol)

267. Gal-beta1->3GalNAc-beta1->4Gal-beta1->4Glc-beta1->1'Cer (rxn03462), EC 3.2.1.23
   H2O + GA1 => Galactose + GA2  (cytosol)

268. beta-D-Galactosyl-1,4-beta-D-glucosylceramide (rxn02495), EC 3.2.1.52
   H2O + GA2 => N-Acetyl-D-chondrosamine + LacCer  (cytosol)

269. Acylneuraminyl hydrolase (rxn03465), EC 3.2.1.18
   H2O + GQ1 => Neu5Ac + GT1b  (cytosol)

270. rxn03467, EC 3.2.1.18
   H2O + GT1b => Neu5Ac + GD1b  (cytosol)

271. rxn03548, EC 1.1.1.1
   trans-3-Chloro-2-propene-1-ol => 2 H+ + 3-Chloroallyl aldehyde  (cytosol)

272. ADPglucose:sn-glycerol-3-phosphate 2-beta-D-glucosyltransferase (rxn03553), EC 1.2.1.3
   H2O + 3-Chloroallyl aldehyde => 3 H+ + cis-3-Chloroacrylic acid  (cytosol)

273. rxn03549, EC 1.1.1.1
   cis-3-Chloro-2-propene-1-ol => 2 H+ + 3-Chloroallyl aldehyde  (cytosol)

274. beta-D-Galactopyranosyl-(13)-N-acetyl-D-hexosamine:phosphate (rxn03634), EC 2.4.1.211
   Phosphate + H+ + Lacto-N-biose <=> N-Acetyl-D-glucosamine + D-Galactose 1-phosphate  (cytosol)

275. ATP:N-acetyl-D-glucosamine 1-phosphotransferase (rxn13990), EC 2.7.1.162
   ATP + N-Acetyl-D-glucosamine <=> ADP + N-Acetyl-D-glucosamine1-phosphate  (cytosol)

276. trans-hexaprenyltranstransferase (rxn03891), EC 2.5.1.30
   Isopentenyldiphosphate + all-trans-Hexaprenyl diphosphate => PPi + all-trans-Heptaprenyl diphosphate  (cytosol)

277. S-adenosyl-L-methionine:(E)-prop-1-ene-1,2,3-tricarboxylate (rxn04016), EC 2.1.1.144
   S-Adenosyl-L-methionine + trans-Aconitate => S-Adenosyl-homocysteine + (E)-3-(Methoxycarbonyl)pent-2-enedioate  (cytosol)

278. L-iditol:NAD+ 2-oxidoreductase (rxn04943), EC 1.1.1.14
   NADH + H+ + L-Sorbose => NAD + L-Iditol  (cytosol)

279. di-trans,poly-cis-decaprenyl-diphosphate:isopentenyl-diphosphate (rxn05030), EC 2.5.1.31
   Isopentenyldiphosphate + all trans Decaprenyl diphosphate => PPi + Bactoprenyl diphosphate  (cytosol)

280. murein polymerizing transglycosylase 2 (three linked units) (rxn08958)
   Undecaprenyl-diphospho-N-acetylmuramoyl--N-acetylglucosamine-L-ala-D-glu-meso-2-6-diaminopimeloyl-D-ala-D-ala + two linked disacharide pentapeptide murein units (uncrosslinked, middle of chain) <=> Bactoprenyl diphosphate + three linked disacharide pentapeptide murein units (uncrosslinked, middle of chain)  (cytosol)

281. murein crosslinking transpeptidase 1A:(A2pm->D-ala) (periplasm) (rxn08889)
   three linked disacharide pentapeptide murein units (uncrosslinked, middle of chain) <=> 2 D-Alanine + three disacharide linked murein units (pentapeptide crosslinked tetrapeptide (A2pm->D-ala) tetrapeptide corsslinked tetrapeptide (A2pm->D-ala)) (middle of chain)  (cytosol)

282. murein D,D-carboxypeptidase (murein5px4p) (periplasm) (rxn08890), EC 3.4.16.4
   H2O + two disacharide linked murein units, pentapeptide crosslinked tetrapeptide (A2pm->D-ala) (middle of chain) <=> D-Alanine + two disacharide linked murein units, tetrapeptide corsslinked tetrapeptide (A2pm->D-ala) (middle of chain)  (cytosol)

283. murein D,D-carboxypeptidase (murein5px4px4p) (periplasm) (rxn08891), EC 3.4.16.4
   H2O + three disacharide linked murein units (pentapeptide crosslinked tetrapeptide (A2pm->D-ala) tetrapeptide corsslinked tetrapeptide (A2pm->D-ala)) (middle of chain) <=> D-Alanine + three disacharide linked murein units (tetrapeptide crosslinked tetrapeptide (A2pm->D-ala) & tetrapeptide corsslinked tetrapeptide (A2pm->D-ala)) (middle of chain)  (cytosol)

284. murein D,D-carboxypeptidase (murein5p5p) (periplasm) (rxn08892), EC 3.4.16.4
   H2O + two linked disacharide pentapeptide murein units (uncrosslinked, middle of chain) <=> D-Alanine + two linked disacharide pentapeptide and tetrapeptide murein units (uncrosslinked, middle of chain)  (cytosol)

285. murein D,D-carboxypeptidase (murein5p4p) (periplasm) (rxn08893), EC 3.4.16.4
   H2O + two linked disacharide pentapeptide and tetrapeptide murein units (uncrosslinked, middle of chain) <=> D-Alanine + two linked disacharide tetrapeptide murein units (uncrosslinked, middle of chain)  (cytosol)

286. murein D,D-carboxypeptidase (murein5p3p) (periplasm) (rxn08894), EC 3.4.16.4
   H2O + two linked disacharide pentapeptide and tripeptide murein units (uncrosslinked, middle of chain) <=> D-Alanine + two linked disacharide tetrapeptide and tripeptide murein units (uncrosslinked, middle of chain)  (cytosol)

287. murein L,D-carboxypeptidase (murein4p3p) (periplasm) (rxn08929), EC 3.4.17.13
   H2O + two linked disacharide tetrapeptide and tripeptide murein units (uncrosslinked, middle of chain) <=> D-Alanine + two linked disacharide tripeptide murein units (uncrosslinked, middle of chain)  (cytosol)

288. D-alanine-poly(phosphoribitol) ligase (rxn10191), EC 6.1.1.13
   45 ATP + 45 D-Alanine + Prenol-45n teichoic acid => 45 PPi + 45 AMP + Prenol-45n teichoic acid-alanine substituted  (cytosol)

289. murein D,D-endopeptidase (murein5px4p) (periplasm) (rxn08897)
   H2O + two disacharide linked murein units, pentapeptide crosslinked tetrapeptide (A2pm->D-ala) (middle of chain) <=> two linked disacharide pentapeptide and tetrapeptide murein units (uncrosslinked, middle of chain)  (cytosol)

290. 5'-ribonucleotide phosphohydrolase (rxn05050), EC 3.1.3.5
   H2O + 5'-Ribonucleotide => Phosphate + H+ + Ribonucleoside  (cytosol)

291. Chloride:hydrogen-peroxide oxidoreductase (rxn05762), EC 1.11.1.10
   H2O2 + 2 Cl- + 2 RH <=> 2 H2O + 2 RCl  (cytosol)

292. chloride:hydrogen-peroxide oxidoreductase (rxn13963), EC 1.11.1.10
   H2O2 + Cl- + RH <=> 2 H2O + RCl  (cytosol)

293. rxn05778, EC 1.4.1.1, 1.4.1.2, 1.4.1.3, 1.4.1.4, 1.4.1.5, 1.4.1.7, 1.4.1.8, 1.4.1.9, 1.4.1.10, 1.4.1.12, 1.4.1.15, 1.4.1.19, 1.4.1.20
   NADH + NH3 + 2-Oxo acid => H2O + NAD + alpha-Amino acid  (cytosol)

294. rxn05779, EC 1.4.1.1, 1.4.1.2, 1.4.1.3, 1.4.1.4, 1.4.1.5, 1.4.1.7, 1.4.1.8, 1.4.1.9, 1.4.1.10, 1.4.1.12, 1.4.1.15, 1.4.1.19, 1.4.1.20
   NADPH + NH3 + 2-Oxo acid => H2O + NADP + alpha-Amino acid  (cytosol)

295. Aldehyde:NAD+ oxidoreductase (rxn05853), EC 1.2.1.3
   H2O + NAD + RCHO => NADH + Carboxylic acid + 2 H+  (cytosol)

296. Secondary_alcohol:NAD+ oxidoreductase (rxn05872), EC 1.1.1.1
   NADH + H+ + Ketone => NAD + Secondary alcohol  (cytosol)

297. Orthophosphoric-monoester phosphohydrolase (alkaline optimum) (rxn05874), EC 3.1.3.1, 3.1.3.2
   H2O + Phosphate monoester => Phosphate + Alcohol + H+  (cytosol)

298. Dethiobiotin:sulfur sulfurtransferase (rxn05927), EC 2.8.1.6
   2 S-Adenosyl-L-methionine + S + Dethiobiotin => 2 L-Methionine + BIOT + 2 5'-Deoxyadenosine  (cytosol)

299. Formate acetyltransferase-glycine (rxn06768), EC 1.97.1.4
   S-Adenosyl-L-methionine + Dihydroflavodoxin + [Formate C-acetyltransferase]-glycine <=> L-Methionine + 5'-Deoxyadenosine + Flavodoxin semiquinone + [Formate C-acetyltransferase]-glycin-2-yl radical  (cytosol)

300. L-Histidinal:NAD+ oxidoreductase (rxn05934), EC 1.1.1.23
   2 NADH + H+ + L-Histidine => H2O + 2 NAD + L-Histidinal  (cytosol)

301. 2-Lysophosphatidylcholine acylhydrolase (rxn05962), EC 3.1.1.5
   2 H2O + Lecithin => 2 Carboxylic acid + 2 H+ + Glycerophosphocholine  (cytosol)

302. triacylglycerol acylhydrolase (rxn05990), EC 3.1.1.3, 3.1.1.34, 3.1.1.79
   H2O + Triglyceride => Carboxylic acid + H+ + 1,2-Diacyl-sn-glycerol  (cytosol)

303. 1,2-Diacyl-sn-glycerol acylhydrolase (rxn06218), EC 3.1.1.3
   H2O + 1,2-Diacyl-sn-glycerol => Carboxylic acid + H+ + 2-Glyceride  (cytosol)

304. NADH:ubiquinone oxidoreductase (rxn06108), EC 1.6.5.3
   NADH + H+ + Q => NAD + QH2  (cytosol)

305. ATP:protein-L-histidine N(pi)-phosphotransferase (rxn06197), EC 2.7.13.1
   ADP + H+ + Protein N-pros-phosphohistidine => ATP + Protein histidine  (cytosol)

306. rxn06285, EC 2.1.1.72
   S-Adenosyl-L-methionine + DNA adenine => S-Adenosyl-homocysteine + H+ + DNA 6-methylaminopurine  (cytosol)

307. S-Adenosyl-L-methionine:DNA-cytosine N-methyltransferase (rxn06293), EC 2.1.1.113
   S-Adenosyl-L-methionine + DNA cytosine => S-Adenosyl-homocysteine + H+ + DNA N4-methylcytosine  (cytosol)

308. tRNA-uridine uracilmutase (rxn06298), EC 5.4.99.12
   tRNA uridine => tRNA pseudouridine  (cytosol)

309. alpha-L-fucoside fucohydrolase (rxn06328), EC 3.2.1.51
   H2O + alpha-L-Fucoside => Alcohol + L-Fucose  (cytosol)

310. (3R)-3-Hydroxyacyl-CoA hydro-lyase (rxn06347), EC 4.2.1.17
   (R)-3-Hydroxyacyl-CoA <=> H2O + cis-2,3-Dehydroacyl-CoA  (cytosol)

311. 6-Phospho-beta-D-galactoside 6-phosphogalactohydrolase (rxn06349), EC 3.2.1.85
   H2O + 6-Phospho-beta-D-galactoside => Alcohol + 6-Phospho-D-galactose  (cytosol)

312. rxn06394, EC 3.2.1.18
   H2O + GM3 => Neu5Ac + LacCer  (cytosol)

313. 5,10-Methylenetetrahydrofolate:tRNA-UpsiC (rxn06459), EC 2.1.1.74
   5-10-Methylenetetrahydrofolate + FADH2 + tRNA UpsiC => FAD + Tetrahydrofolate + tRNA TpsiC  (cytosol)

314. tRNA-guanine:queuine tRNA-ribosyltransferase (rxn06485), EC 2.4.2.29
   Base Q + tRNA guanine => H+ + Guanine + tRNA queuine  (cytosol)

315. Monocarboxylic acid amide amidohydrolase (rxn06522), EC 3.5.1.4
   H2O + Monocarboxylic acid amide => NH3 + Carboxylic acid  (cytosol)

316. NADH:protein-disulfide oxidoreductase (rxn06525), EC 1.8.1.8
   NAD + Protein dithiol => NADH + H+ + Protein disulfide  (cytosol)